Lactobacillus crispatus EM-LC1 (Tjmoutinho/Lactobacillus): Sphingolipid metabolism
Organism: Lactobacillus crispatus
4 reactions and 3 genes.
The model file names no subsystems; reactions are grouped by the subsystem or pathway that their identifiers have in BiGG, VMH, KEGG or MetaCyc, so a group may be only a fragment of its pathway.

1. beta-D-Galactosyl-1,4-beta-D-glucosylceramide galactohydrolase, EC 3.2.1.23
   H2O + LacCer <=> Galactose + Glucocerebroside  (cytosol)
   Genes: 1328863_._3_._peg_._1454

2. beta-D-Galactosyl-1,4-beta-D-glucosylceramide galactohydrolase, EC 3.2.1.23
   H2O + LacCer <=> beta D-Galactose + Glucocerebroside  (cytosol)
   Genes: 1328863_._3_._peg_._1454

3. Sphingomyelin cholinephosphohydrolase, EC 3.1.4.12
   H2O + Sphingomyelin <=> H+ + Ceramide + Phosphocholine  (cytosol)
   Genes: 1328863_._3_._peg_._1734

4. Acylneuraminyl hydrolase, EC 3.2.1.18
   Neu5Ac + Cerebroside <=> H2O + GM4  (cytosol)
   Genes: 1328863_._3_._peg_._1051

Genes: 1328863_._3_._peg_._1454, 1328863_._3_._peg_._1734, 1328863_._3_._peg_._1051